fatty acid elongation -- saturated in an organism or community that the file does not name
Subsystem of cvulgaris_SEED_model (BioSystemsUM/merlinv4_paper), a genome-scale metabolic model of an organism or community that the file does not name. It holds 6 reactions and 1 gene.
The model file names no subsystems; reactions are grouped by the subsystem or pathway that their identifiers have in BiGG, VMH, KEGG or MetaCyc, so a group may be only a fragment of its pathway.

- Beta-3-hydroxybutyryl-ACPs → H2O + Crotonyl-ACPs in the stroma_0. beta hydroxybutyryl acyl carrier protein dehydrase d0 (EC 4.2.1.58), encoded by genemark_Scaffold_793-abinit-gene-0.10-mRNA-1.
- 3-Hydroxy-octanoyl-ACPs ⇌ H2O + (2E)-Octenoyl-[acp] in the stroma_0. (3R)-3-hydroxyoctanoyl-[acyl-carrier protein] hydro-lyase (oct-2-enoyl-[acyl-carrier protein]-forming) (EC 4.2.1.59), encoded by genemark_Scaffold_793-abinit-gene-0.10-mRNA-1.
- NADP + (R)-3-hydroxy-cis-vacc-11-enoyl-[acp] ⇌ NADPH + H+ + 3-oxo-cis-vaccenoyl-ACPs in the stroma_0. 3-oxo-cis-vaccenoyl-[acyl-carrier protein] reductase (EC 1.1.1.100), encoded by unknown gene.
- (R)-3-hydroxy-cis-vacc-11-enoyl-[acp] → H2O + a ( 2-trans-11-cis)-octadeca-2,11-dienoyl-[acyl-carrier protein] in the stroma_0. 3-hydroxy-cis-vaccenoyl-[acyl-carrier protein] dehydratase (EC 4.2.1.61), encoded by genemark_Scaffold_793-abinit-gene-0.10-mRNA-1.
- NADP + O-(S-3R-hydroxyoctadecanoylpantetheine-4'-phosphoryl)-L-serine residue ⇌ NADPH + H+ + 3-Oxostearoyl-[acp] in the stroma_0. 3-oxo-stearoyl-[acyl-carrier protein] reductase (EC 1.1.1.100), encoded by unknown gene.
- O-(S-3R-hydroxyoctadecanoylpantetheine-4'-phosphoryl)-L-serine residue ⇌ H2O + (2E)-Octadecenoyl-[acp] in the stroma_0. 3-hydroxystearoyl-[acyl-carrier protein] dehydratase (EC 4.2.1.59), encoded by genemark_Scaffold_793-abinit-gene-0.10-mRNA-1.